Vitamin B6 metabolism in Acidaminococcus fermentans DSM 20731
Subsystem of KBase model GCF_000025305.1, a genome-scale metabolic model of Acidaminococcus fermentans DSM 20731. It holds 7 reactions and 4 genes.
The model file names no subsystems; reactions are grouped by the subsystem or pathway that their identifiers have in BiGG, VMH, KEGG or MetaCyc, so a group may be only a fragment of its pathway.

1. D-erythrose 4-phosphate:NAD+ oxidoreductase, EC 1.2.1.72
   H2O + NAD + D-Erythrose4-phosphate -> NADH + 2 H+ + 4-Phosphoerythronate  (cytosol)
   Genes: gap

2. ATP:pyridoxal 5'-phosphotransferase, EC 2.7.1.35
   ATP + Pyridoxal <-> ADP + Pyridoxal phosphate + H+  (cytosol)
   Genes: ACFER_RS04180

3. O-Phospho-4-hydroxy-L-threonine phospho-lyase (adding water), EC 4.2.3.1
   H2O + 4-(Phosphonooxy)-threonine -> Phosphate + 4-Hydroxy-L-threonine  (cytosol)
   Genes: thrC

4. ATP:pyridoxine 5'-phosphotransferase, EC 2.7.1.-, 2.7.1.35
   ATP + Pyridoxol <-> ADP + H+ + Pyridoxine phosphate  (cytosol)
   Genes: ACFER_RS04180

5. ATP:pyridoxal 5'-phosphotransferase, EC 2.7.1.35
   ATP + PM <-> ADP + H+ + Pyridoxamine phosphate  (cytosol)
   Genes: ACFER_RS04180

6. O-Phospho-4-hydroxy-L-threonine:2-oxoglutarate aminotransferase, EC 2.6.1.52
   2-Oxoglutarate + 4-(Phosphonooxy)-threonine <-> L-Glutamate + 2-Oxo-3-hydroxy-4-phosphobutanoate  (cytosol)
   Genes: serC

7. Pyridoxal 5-phosphate synthase
   L-Glutamine + Glyceraldehyde3-phosphate + D-Ribulose5-phosphate -> 3 H2O + Phosphate + Pyridoxal phosphate + L-Glutamate + H+  (cytosol)